faecalibacterium_taiwanense (brovolia/bacmodel): Secondary transporters
Organism: Faecalibacterium taiwanense
8 reactions and 7 genes.
The model file names no subsystems; reactions are grouped by the subsystem or pathway that their identifiers have in BiGG, VMH, KEGG or MetaCyc, so a group may be only a fragment of its pathway.

1. CAt6
   Calcium [cytosol] + Sodium [extracellular space] <=> Calcium [extracellular space] + Sodium [cytosol]
   Genes: DHCEFBOC_00179
   Rhea 29255, 29256; MetaNetX MNXR96460

2. CELBt2
   Cellobiose [extracellular space] + H+ [extracellular space] => Cellobiose [cytosol] + H+ [cytosol]
   Genes: DHCEFBOC_00447

3. GALt2_3
   Beta D-Galactose [extracellular space] + H+ [extracellular space] => Beta D-Galactose [cytosol] + H+ [cytosol]
   Genes: DHCEFBOC_00447

4. GLCAt2
   Alpha D-glucose [extracellular space] + H+ [extracellular space] => Alpha D-glucose [cytosol] + H+ [cytosol]
   Genes: DHCEFBOC_00447

5. MALt3r
   H+ [extracellular space] + L-Malate [cytosol] => H+ [cytosol] + L-Malate [extracellular space]
   Genes: DHCEFBOC_01253 or DHCEFBOC_02250

6. XANt3
   Uracil [extracellular space] + Xanthine [extracellular space] => Uracil [cytosol] + Xanthine [cytosol]
   Genes: DHCEFBOC_00076

7. Major Facilitator(MFS) TCDB:2.A.18.6.3 (r1143)
   L-Aspartate [extracellular space] + Sodium [extracellular space] => L-Aspartate [cytosol] + Sodium [cytosol]
   Genes: DHCEFBOC_00074
   MetaNetX MNXR96086

8. Major Facilitator(MFS) TCDB:2.A.1.14.6 (r2136)
   Sodium [extracellular space] + Phosphate [extracellular space] => Sodium [cytosol] + Phosphate [cytosol]
   Genes: DHCEFBOC_02051
   MetaNetX MNXR102849